A KEGG organism pathway
Organism: Treponema pallidum subsp. pallidum Chicago (Prokaryotes > Bacteria > Spirochaetota > Treponema)
The steps and any description are KEGG's general ones. This genome's genes are matched to them by orthology.

[Reaction sequence 1 (genes listed for only part of it)]
Step 1: beta-D-Glucose 6-phosphate => D-Glucono-1,5-lactone 6-phosphate. beta-D-Glucose 6-phosphate + NADP+ <=> D-Glucono-1,5-lactone 6-phosphate + NADPH + H+ (R02736, EC 1.1.1.363, 1.1.1.49). Catalysed by glucose-6-phosphate 1-dehydrogenase: zwf (TPChic_0478). Alternatively: beta-D-Glucose 6-phosphate + NAD+ <=> D-Glucono-1,5-lactone 6-phosphate + NADH + H+ (R10907, EC 1.1.1.363). Catalysed by glucose-6-phosphate 1-dehydrogenase: zwf.
Step 2: D-Glucono-1,5-lactone 6-phosphate => 6-Phospho-D-gluconate. Reaction R02035. No gene is listed for this step.
Step 3: 6-Phospho-D-gluconate => D-Ribulose 5-phosphate. 6-Phospho-D-gluconate + NADP+ <=> D-Ribulose 5-phosphate + CO2 + NADPH + H+ (R01528, EC 1.1.1.44). Catalysed by 6-phosphogluconate dehydrogenase: gnd (TPChic_0331). Alternatively: 6-Phospho-D-gluconate + NAD+ <=> D-Ribulose 5-phosphate + CO2 + NADH + H+ (R10221, EC 1.1.1.343). Catalysed by 6-phosphogluconate dehydrogenase: gnd.
Step 4: D-Ribulose 5-phosphate <=> D-Xylulose 5-phosphate (R01529, EC 5.1.3.1). Catalysed by ribulose-phosphate 3-epimerase: rpe (TPChic_0945).
Step 5: From the product of step 3: D-Ribulose 5-phosphate <=> D-Ribose 5-phosphate. D-Ribose 5-phosphate <=> D-Ribulose 5-phosphate (R01056, EC 5.3.1.6). Catalysed by ribose 5-phosphate isomerase A: rpiA (TPChic_0616).
Step 6: D-Ribose 5-phosphate + D-Xylulose 5-phosphate <=> Sedoheptulose 7-phosphate + D-Glyceraldehyde 3-phosphate. Sedoheptulose 7-phosphate + D-Glyceraldehyde 3-phosphate <=> D-Ribose 5-phosphate + D-Xylulose 5-phosphate (R01641, EC 2.2.1.1). Catalysed by transketolase: tkt (TPChic_0560).
Step 7: Sedoheptulose 7-phosphate + D-Glyceraldehyde 3-phosphate <=> D-Erythrose 4-phosphate + D-Fructose 6-phosphate. Reaction R08575. No gene is listed for this step.
Step 8: D-Erythrose 4-phosphate + D-Xylulose 5-phosphate <=> D-Fructose 6-phosphate + D-Glyceraldehyde 3-phosphate. D-Fructose 6-phosphate + D-Glyceraldehyde 3-phosphate <=> D-Erythrose 4-phosphate + D-Xylulose 5-phosphate (R01067, EC 2.2.1.1). Catalysed by transketolase: tkt.
Step 9: D-Fructose 6-phosphate <=> alpha-D-Glucose 6-phosphate. alpha-D-Glucose 6-phosphate <=> D-Fructose 6-phosphate (R13199, EC 5.3.1.9). Catalysed by glucose-6-phosphate isomerase: pgi (TPChic_0475).
Step 10: alpha-D-Glucose 6-phosphate <=> beta-D-Glucose 6-phosphate (R02739, EC 5.3.1.9). Catalysed by glucose-6-phosphate isomerase: pgi.

[Reaction sequence 2 (genes listed for only part of it)]
Step 1: D-Ribulose 5-phosphate + Formaldehyde <=> D-arabino-Hex-3-ulose 6-phosphate. Reaction R05338. No gene is listed for this step.
Step 2: D-arabino-Hex-3-ulose 6-phosphate <=> D-Fructose 6-phosphate. Reaction R05339. No gene is listed for this step.
Step 3: D-Fructose 6-phosphate => D-Fructose 1,6-bisphosphate. ATP + D-Fructose 6-phosphate <=> ADP + D-Fructose 1,6-bisphosphate (R00756, EC 2.7.1.11). Catalysed by 6-phosphofructokinase 1: TPChic_0108.
Step 4: D-Fructose 1,6-bisphosphate <=> D-Glyceraldehyde 3-phosphate. D-Fructose 1,6-bisphosphate <=> Glycerone phosphate + D-Glyceraldehyde 3-phosphate (R01068, EC 4.1.2.13). Catalysed by fructose-bisphosphate aldolase, class II: fba (TPChic_0662).

[Further reactions]
- 2-Dehydro-3-deoxy-6-phospho-D-gluconate <=> D-Glyceraldehyde 3-phosphate + Pyruvate (R05605, EC 4.1.2.14). Catalysed by 2-dehydro-3-deoxyphosphogluconate aldolase / (4S)-4-hydroxy-2-oxoglutarate aldolase: TPChic_0568.
- D-Ribose 5-phosphate <=> 5-Phospho-alpha-D-ribose 1-diphosphate. ATP + D-Ribose 5-phosphate <=> AMP + 5-Phospho-alpha-D-ribose 1-diphosphate (R01049, EC 2.7.6.1). Catalysed by ribose-phosphate pyrophosphokinase: TPChic_0294.
- D-Fructose 6-phosphate <=> D-Fructose 1,6-bisphosphate. Diphosphate + D-Fructose 6-phosphate <=> Orthophosphate + D-Fructose 1,6-bisphosphate (R00764, EC 2.7.1.90). Catalysed by diphosphate-dependent phosphofructokinase: TPChic_0542.
- alpha-D-Glucose 6-phosphate <=> beta-D-Fructose 6-phosphate (R02740, EC 5.3.1.9). Catalysed by glucose-6-phosphate isomerase: pgi.
- alpha-D-Ribose 1-phosphate <=> D-Ribose 5-phosphate (R01057, EC 5.4.2.2). Catalysed by phosphoglucomutase: TPChic_0642.
- 2-Deoxy-D-ribose 5-phosphate <=> D-Glyceraldehyde 3-phosphate. 2-Deoxy-D-ribose 5-phosphate <=> D-Glyceraldehyde 3-phosphate + Acetaldehyde (R01066, EC 4.1.2.4). Catalysed by deoxyribose-phosphate aldolase: deoC (TPChic_0264).

The pathway described above: Pentose phosphate pathway - Treponema pallidum subsp. pallidum Chicago
KEGG pathway tph00030
Class: Metabolism > Carbohydrate metabolism

[Modules complete in this genome]
- PRPP biosynthesis, ribose-5P => PRPP (M00005)
